One subsystem of AGORA2 Streptococcus agalactiae CJB111, a genome-scale metabolic model of Streptococcus agalactiae CJB111, version 2.01: 472 reactions and 124 genes (part 2 of 3).

reaction | equation | compartment | EC | gene rule | PMID
transport of D-Glucuronate Diclofenac Acyl Glucuronide | Diclofenac Acyl Glucuronide [extracellular space] => Diclofenac Acyl Glucuronide [cytosol] | several | - | 342617.4.367.peg | -
beta-glucuronidase reaction product export Diclofenac | Diclofenac [cytosol] => Diclofenac [extracellular space] | several | - | - | -
transport of D-Glucuronate Di-N-Desethylamiodarone Glucuronide Conjugate (DDEA_Glc) | Di-N-Desethylamiodarone Glucuronide Conjugate (DDEA_Glc) [extracellular space] => Di-N-Desethylamiodarone Glucuronide Conjugate (DDEA_Glc) [cytosol] | several | - | 342617.4.367.peg | -
beta-glucuronidase reaction product export Di-N-Desethylamiodarone (DDEA) | Di-N-Desethylamiodarone (DDEA) [cytosol] => Di-N-Desethylamiodarone (DDEA) [extracellular space] | several | - | - | -
transport of D-Glucuronate Desmethylastemozole Glucuronide | Desmethylastemozole Glucuronide [extracellular space] => Desmethylastemozole Glucuronide [cytosol] | several | - | 342617.4.367.peg | -
beta-glucuronidase reaction product export Desmethylastemizole | Desmethylastemizole [cytosol] => Desmethylastemizole [extracellular space] | several | - | - | -
Gemcitabine (2,2-difluorodeoxycytidine) Purine nucleoside ABC transporter | ATP [cytosol] + Gemcitabine [extracellular space] + Water [cytosol] => ADP [cytosol] + Gemcitabine [cytosol] + proton [cytosol] + hydrogenphosphate [cytosol] | several | - | 342617.4.545_25.peg or 342617.4.546_24.peg or 342617.4.547_23.peg or 342617.4.548_22.peg or 342617.4.554_23.peg | -
2,2-Difluorodeoxyuridine export | 2,2-Difluorodeoxyuridine [cytosol] => 2,2-Difluorodeoxyuridine [extracellular space] | several | - | 342617.4.545_25.peg or 342617.4.546_24.peg or 342617.4.547_23.peg or 342617.4.548_22.peg or 342617.4.554_23.peg | -
transport of D-Glucuronate Digoxin 16-Glucuronide | Digoxin 16-Glucuronide [extracellular space] => Digoxin 16-Glucuronide [cytosol] | several | - | 342617.4.367.peg | -
beta-glucuronidase reaction product export Digoxin | Digoxin [cytosol] => Digoxin [extracellular space] | several | - | - | -
transport of D-Glucuronate Deleobuvir Glucuronide | Deleobuvir Glucuronide [extracellular space] => Deleobuvir Glucuronide [cytosol] | several | - | 342617.4.367.peg | -
beta-glucuronidase reaction product export Deleobuvir | Deleobuvir [cytosol] => Deleobuvir [extracellular space] | several | - | - | -
beta-glucuronidase reaction product export 5-O-Desmethyl Donepezil | 5-O-Desmethyl Donepezil [cytosol] => 5-O-Desmethyl Donepezil [extracellular space] | several | - | - | -
beta-glucuronidase reaction product export 6-O-Desmethyldonepezil | 6-O-Desmethyldonepezil [cytosol] => 6-O-Desmethyldonepezil [extracellular space] | several | - | - | -
transport of D-Glucuronate Donepezil Metabolite M11 | Donepezil Metabolite M11 [extracellular space] => Donepezil Metabolite M11 [cytosol] | several | - | 342617.4.367.peg | -
transport of D-Glucuronate Donepezil Metabolite M12 | Donepezil Metabolite M12 [extracellular space] => Donepezil Metabolite M12 [cytosol] | several | - | 342617.4.367.peg | -
transport of D-Glucuronate Donepezil Metabolite M13 | Donepezil Metabolite M13 [extracellular space] => Donepezil Metabolite M13 [cytosol] | several | - | 342617.4.367.peg | -
transport of D-Glucuronate Donepezil Metabolite M14 | Donepezil Metabolite M14 [extracellular space] => Donepezil Metabolite M14 [cytosol] | several | - | 342617.4.367.peg | -
beta-glucuronidase reaction product export Donepezil Metabolite M9 | Donepezil Metabolite M9 [cytosol] => Donepezil Metabolite M9 [extracellular space] | several | - | - | -
transport of D-Glucuronate Etravarine Dihydroxylated Glucuronide | Etravarine Dihydroxylated Glucuronide [extracellular space] => Etravarine Dihydroxylated Glucuronide [cytosol] | several | - | 342617.4.367.peg | -
beta-glucuronidase reaction product export Etravarine Dihydroxylated (M4  M5  M6) | Etravarine Dihydroxylated (M4, M5, M6) [cytosol] => Etravarine Dihydroxylated (M4, M5, M6) [extracellular space] | several | - | - | -
transport of D-Glucuronate Dihydroxyvoriconazole Glucuronide | Dihydroxyvoriconazole Glucuronide [extracellular space] => Dihydroxyvoriconazole Glucuronide [cytosol] | several | - | 342617.4.367.peg | -
beta-glucuronidase reaction product export Dihydroxyvoriconazole | Dihydroxyvoriconazole [cytosol] => Dihydroxyvoriconazole [extracellular space] | several | - | - | -
Deoxyribose transport via ABC system | ATP [cytosol] + 2-deoxy-D-ribose [extracellular space] + Water [cytosol] => ADP [cytosol] + 2-deoxy-D-ribose [cytosol] + proton [cytosol] + hydrogenphosphate [cytosol] | several | - | SAM_RS05545 and SAM_RS05540 and SAM_RS05550 and SAM_RS05535 | -
transport of D-Glucuronate Dextrorphan O-Glucuronide | Dextrorphan O-Glucuronide [extracellular space] => Dextrorphan O-Glucuronide [cytosol] | several | - | 342617.4.367.peg | -
beta-glucuronidase reaction product export Dextrorphan | Dextrorphan [cytosol] => Dextrorphan [extracellular space] | several | - | - | -
D-Lactate Transport via Proton Symport | proton [extracellular space] + D-lactate [extracellular space] <=> proton [cytosol] + D-lactate [cytosol] | several | - | - | -
transport of D-Glucuronate Efavirenz Glucuronide | Efavirenz Glucuronide [extracellular space] => Efavirenz Glucuronide [cytosol] | several | - | 342617.4.367.peg | -
beta-glucuronidase reaction product export Efavirenz | Efavirenz [cytosol] => Efavirenz [extracellular space] | several | - | - | -
transport of D-Glucuronate Eltrombopag Glucuronide (M2) | Eltrombopag Glucuronide (M2) [extracellular space] => Eltrombopag Glucuronide (M2) [cytosol] | several | - | 342617.4.367.peg | -
transport of D-Glucuronate Eltrombopag M3 (Glucuronide Conjugate) | Eltrombopag M3 (Glucuronide Conjugate) [extracellular space] => Eltrombopag M3 (Glucuronide Conjugate) [cytosol] | several | - | 342617.4.367.peg | -
transport of D-Glucuronate Eltrombopag M4 (Glucuronide Conjugate) | Eltrombopag M4 (Glucuronide Conjugate) [extracellular space] => Eltrombopag M4 (Glucuronide Conjugate) [cytosol] | several | - | 342617.4.367.peg | -
beta-glucuronidase reaction product export Eltrombopag | Eltrombopag [cytosol] => Eltrombopag [extracellular space] | several | - | - | -
beta-glucuronidase reaction product export estradiol | Estradiol c [cytosol] => Estradiol c [extracellular space] | several | - | - | -
Transport of estradiol-17-glucuronide | 17beta-estradiol 3-glucosiduronic acid [extracellular space] => 17beta-estradiol 3-glucosiduronic acid [cytosol] | several | - | 342617.4.367.peg | -
beta-glucuronidase reaction product export estriol | Estriol c [cytosol] => Estriol c [extracellular space] | several | - | - | -
beta-glucuronidase reaction product export estrone | Estrone cytosol [cytosol] => Estrone cytosol [extracellular space] | several | - | - | -
Transport of Estrone-3-glucuronide | estrone 3-glucosiduronic acid [extracellular space] => estrone 3-glucosiduronic acid [cytosol] | several | - | 342617.4.367.peg | -
ethanol reversible transport via proton symport | Ethanol [extracellular space] + proton [extracellular space] <=> Ethanol [cytosol] + proton [cytosol] | several | - | - | -
transport of D-Glucuronate Ezetimibe Glucuronide | Ezetimibe Glucuronide [extracellular space] => Ezetimibe Glucuronide [cytosol] | several | - | 342617.4.367.peg | -
beta-glucuronidase reaction product export Ezetimibe | Ezetimibe [cytosol] => Ezetimibe [extracellular space] | several | - | - | -
iron (II) transport via ABC system | ATP [cytosol] + Fe2+ [extracellular space] + Water [cytosol] => ADP [cytosol] + Fe2+ [cytosol] + proton [cytosol] + hydrogenphosphate [cytosol] | several | - | - | -
iron (III) transport via ABC system | ATP [cytosol] + Fe3+ [extracellular space] + Water [cytosol] => ADP [cytosol] + Fe3+ [cytosol] + proton [cytosol] + hydrogenphosphate [cytosol] | several | 3.6.3.30 | - | -
Ferrichrome transport via ABC module | ATP [cytosol] + Ferrichrome [extracellular space] + Water [cytosol] => ADP [cytosol] + Ferrichrome [cytosol] + proton [cytosol] + hydrogenphosphate [cytosol] | several | - | unknown genes and SAM_RS12460) or unknown genes and (SAM_RS12470 or SAM_RS08300)) | -
iron (III) dicitrate transport via ABC system | ATP [cytosol] + 2 Citrate [extracellular space] + Fe3+ [extracellular space] + Water [cytosol] => ADP [cytosol] + 2 Citrate [cytosol] + Fe3+ [cytosol] + proton [cytosol] + hydrogenphosphate [cytosol] | several | - | SAM_RS12475 | -
Folate Transport by ABCa11 | ATP [cytosol] + Folate [cytosol] + Water [cytosol] => ADP [cytosol] + Folate [extracellular space] + proton [cytosol] + hydrogenphosphate [cytosol] | several | - | 342617.4.1957_27.peg or 342617.4.1958_27.peg | -
formate transport via diffusion | Formate [extracellular space] <=> Formate [cytosol] | several | - | - | -
D-fructose transport via PEP:Pyr PTS | D-Fructose [extracellular space] + Phosphoenolpyruvate [cytosol] => D-Fructose 1-phosphate [cytosol] + Pyruvate [cytosol] | several | - | SAM_RS09890 and SAM_RS09890 and unknown gene and (SAM_RS07885 or SAM_RS09890) and SAM_RS11695 | -
transport of D-Glucuronate fluvstatin-glucuronide | fluvstatin-glucuronide [extracellular space] => fluvstatin-glucuronide [cytosol] | several | - | 342617.4.367.peg | -
transport of D-Glucuronate des-isopropyl-dihydro-fluvastatin-tetranor-glucuronide | des-isopropyl-dihydro-fluvastatin-tetranor-glucuronide [extracellular space] => des-isopropyl-dihydro-fluvastatin-tetranor-glucuronide [cytosol] | several | - | 342617.4.367.peg | -
beta-glucuronidase reaction product export des-isopropyl-dihydro-fluvastatin-tetranor | des-isopropyl-dihydro-fluvastatin-tetranor [cytosol] => des-isopropyl-dihydro-fluvastatin-tetranor [extracellular space] | several | - | - | -
beta-glucuronidase reaction product export fluvastatin | fluvastatin [cytosol] => fluvastatin [extracellular space] | several | - | - | -
Galactitol transport via PEP:Pyr PTS | galactitol [extracellular space] + Phosphoenolpyruvate [cytosol] => Galactitol 1-phosphate [cytosol] + Pyruvate [cytosol] | several | - | SAM_RS11695 and SAM_RS06135 and unknown genes | -
D-galactose transport via ABC system | ATP [cytosol] + D-Galactose [extracellular space] + Water [cytosol] => ADP [cytosol] + D-Galactose [cytosol] + proton [cytosol] + hydrogenphosphate [cytosol] | several | 3.6.3.17 | - | -
D-glucosamine transport via PEP:Pyr PTS | D-Glucosamine [extracellular space] + Phosphoenolpyruvate [cytosol] => D-Glucosamine 6-phosphate [cytosol] + Pyruvate [cytosol] | several | - | unknown gene and SAM_RS11695 | -
gbbtn[c] ABC transport | ATP [cytosol] + gamma-butyrobetaine [extracellular space] + Water [cytosol] => ADP [cytosol] + gamma-butyrobetaine [cytosol] + proton [cytosol] + hydrogenphosphate [cytosol] | several | - | SAM_RS06170 and unknown gene and SAM_RS06170 | -
Glycoaldehydye reversible transport | glycolaldehyde [extracellular space] <=> glycolaldehyde [cytosol] | several | - | - | -
transport of D-Glucuronate glucuronide-conjugate of 3-methoxy-acetaminophen | glucuronide-conjugate of 3-methoxy-acetaminophen [extracellular space] => glucuronide-conjugate of 3-methoxy-acetaminophen [cytosol] | several | - | 342617.4.367.peg | -
glucuronate transport in via proton symport | D-glucuronate [extracellular space] + proton [extracellular space] <=> D-glucuronate [cytosol] + proton [cytosol] | several | - | - | -
D-glucose transport via ABC system | ATP [cytosol] + D-glucose [extracellular space] + Water [cytosol] => ADP [cytosol] + D-glucose [cytosol] + proton [cytosol] + hydrogenphosphate [cytosol] | several | 3.6.3.17 | SAM_RS05445 | -
D-glucose transport via PEP:Pyr PTS | D-glucose [extracellular space] + Phosphoenolpyruvate [cytosol] => D-Glucose 6-phosphate [cytosol] + Pyruvate [cytosol] | several | - | (unknown gene and SAM_RS11695 and unknown genes or (SAM_RS06860 and SAM_RS06860) | -
L-glutamine transport via ABC system | ATP [cytosol] + L-glutamine [extracellular space] + Water [cytosol] => ADP [cytosol] + L-glutamine [cytosol] + proton [cytosol] + hydrogenphosphate [cytosol] | several | 3.6.3.21 | 342617.4.611_24.peg | -
transport of D-Glucuronate Galantamine Glucuronide | Galantamine Glucuronide [extracellular space] => Galantamine Glucuronide [cytosol] | several | - | 342617.4.367.peg | -
beta-glucuronidase reaction product export Galantamine | Galantamine [cytosol] => Galantamine [extracellular space] | several | - | - | -
L-glutamate transport via proton symport, reversible | L-glutamate [extracellular space] + proton [extracellular space] <=> L-glutamate [cytosol] + proton [cytosol] | several | - | - | -
Glycyl-L-asparagine transport via ABC system | ATP [cytosol] + Glycyl-L-asparagine [extracellular space] + Water [cytosol] => ADP [cytosol] + Glycyl-L-asparagine [cytosol] + proton [cytosol] + hydrogenphosphate [cytosol] | several | - | SAM_RS06975 or (SAM_RS06985 or SAM_RS07505) or (SAM_RS07510 or SAM_RS06980) or (SAM_RS06195 or SAM_RS06995) | -
Glycyl-L-aspartate transport via ABC system | ATP [cytosol] + Glycyl-L-aspartate [extracellular space] + Water [cytosol] => ADP [cytosol] + Glycyl-L-aspartate [cytosol] + proton [cytosol] + hydrogenphosphate [cytosol] | several | - | SAM_RS06975 or (SAM_RS07505 or SAM_RS06985) or (SAM_RS07510 or SAM_RS06980) or (SAM_RS06195 or SAM_RS06995) | -
Glycine betaine transport via ABC system | ATP [cytosol] + glycine betaine [extracellular space] + Water [cytosol] => ADP [cytosol] + glycine betaine [cytosol] + proton [cytosol] + hydrogenphosphate [cytosol] | several | - | (SAM_RS06170 and SAM_RS06170 and unknown gene) or SAM_RS11125 | -
Glycine betaine transport via proton symport, reversible | glycine betaine [extracellular space] + proton [extracellular space] <=> glycine betaine [cytosol] + proton [cytosol] | several | - | SAM_RS13005 | -
glycerol-3-phosphate transport in via proton symport | Glycerol 3-phosphate [extracellular space] + proton [extracellular space] <=> Glycerol 3-phosphate [cytosol] + proton [cytosol] | several | - | SAM_RS04165 | -
Gly-Cys ABC transporter | ATP [cytosol] + Gly-Cys [extracellular space] + Water [cytosol] => ADP [cytosol] + Gly-Cys [cytosol] + proton [cytosol] + hydrogenphosphate [cytosol] | several | - | SAM_RS06975 or (SAM_RS07505 or SAM_RS06985) or (SAM_RS07510 or SAM_RS06980) or (SAM_RS06995 or SAM_RS06195) | -
Glycerol Transport via Channel | Glycerol [cytosol] <=> Glycerol [extracellular space] | several | - | SAM_RS12370 or SAM_RS06670 | -
Glycyl-L-glutamine transport via ABC system | ATP [cytosol] + Glycyl-L-glutamine [extracellular space] + Water [cytosol] => ADP [cytosol] + Glycyl-L-glutamine [cytosol] + proton [cytosol] + hydrogenphosphate [cytosol] | several | - | SAM_RS06975 or (SAM_RS06985 or SAM_RS07505) or (SAM_RS07510 or SAM_RS06980) or (SAM_RS06195 or SAM_RS06995) | -
Glycyl-L-glutamate transport via ABC system | ATP [cytosol] + Glycyl-L-glutamate [extracellular space] + Water [cytosol] => ADP [cytosol] + Glycyl-L-glutamate [cytosol] + proton [cytosol] + hydrogenphosphate [cytosol] | several | - | SAM_RS06975 or (SAM_RS07505 or SAM_RS06985) or (SAM_RS06980 or SAM_RS07510) or (SAM_RS06995 or SAM_RS06195) | -
Transport of Glycylleucine by the Apical Pept1 Amino Acid Transporters | Glycylleucine [extracellular space] + proton [extracellular space] => Glycylleucine [cytosol] + proton [cytosol] | several | - | SAM_RS06975 or (SAM_RS07505 or SAM_RS06985) or (SAM_RS07510 or SAM_RS06980) or (SAM_RS06195 or SAM_RS06995) | -
Glycyl-L-methionine transport via ABC system | ATP [cytosol] + Glycyl-L-methionine [extracellular space] + Water [cytosol] => ADP [cytosol] + Glycyl-L-methionine [cytosol] + proton [cytosol] + hydrogenphosphate [cytosol] | several | - | SAM_RS06975 or (SAM_RS06985 or SAM_RS07505) or (SAM_RS06980 or SAM_RS07510) or (SAM_RS06995 or SAM_RS06195) | -
Glycyl-L-phenylalanine transport via ABC system | ATP [cytosol] + Glycylphenylalanine [extracellular space] + Water [cytosol] => ADP [cytosol] + Glycylphenylalanine [cytosol] + proton [cytosol] + hydrogenphosphate [cytosol] | several | - | SAM_RS06975 or (SAM_RS06985 or SAM_RS07505) or (SAM_RS06980 or SAM_RS07510) or (SAM_RS06995 or SAM_RS06195) | -
Glycyl-L-proline transport via ABC system | ATP [cytosol] + Glycylproline [extracellular space] + Water [cytosol] => ADP [cytosol] + Glycylproline [cytosol] + proton [cytosol] + hydrogenphosphate [cytosol] | several | - | SAM_RS06975 or (SAM_RS07505 or SAM_RS06985) or (SAM_RS06980 or SAM_RS07510) or (SAM_RS06195 or SAM_RS06995) | -
Glycyl-L-tyrosine transport via ABC system | ATP [cytosol] + Glycyl-L-tyrosine [extracellular space] + Water [cytosol] => ADP [cytosol] + Glycyl-L-tyrosine [cytosol] + proton [cytosol] + hydrogenphosphate [cytosol] | several | - | SAM_RS06975 or (SAM_RS06985 or SAM_RS07505) or (SAM_RS07510 or SAM_RS06980) or (SAM_RS06195 or SAM_RS06995) | -
transport of D-Glucuronate Gemfibrozil 1-O-Beta-Glucuronide | Gemfibrozil 1-O-Beta-Glucuronide [extracellular space] => Gemfibrozil 1-O-Beta-Glucuronide [cytosol] | several | - | 342617.4.367.peg | -
transport of D-Glucuronate M3 Glucuronide | M3 Glucuronide [extracellular space] => M3 Glucuronide [cytosol] | several | - | 342617.4.367.peg | -
beta-glucuronidase reaction product export Gemfibrozil M3 (Benzoic Acid Metabolite) | Gemfibrozil M3 (Benzoic Acid Metabolite) [cytosol] => Gemfibrozil M3 (Benzoic Acid Metabolite) [extracellular space] | several | - | - | -
transport of D-Glucuronate M2 Glucuronide | M2 Glucuronide [extracellular space] => M2 Glucuronide [cytosol] | several | - | 342617.4.367.peg | -
beta-glucuronidase reaction product export Gemfibrozil M2 (Benzyl Alcohol Metabolite) | Gemfibrozil M2 (Benzyl Alcohol Metabolite) [cytosol] => Gemfibrozil M2 (Benzyl Alcohol Metabolite) [extracellular space] | several | - | - | -
transport of D-Glucuronate M1 Glucuronide | M1 Glucuronide [extracellular space] => M1 Glucuronide [cytosol] | several | - | 342617.4.367.peg | -
beta-glucuronidase reaction product export Gemfibrozil M1 (4-Ring Hydroxylated Metabolite) | Gemfibrozil M1 (4-Ring Hydroxylated Metabolite) [cytosol] => Gemfibrozil M1 (4-Ring Hydroxylated Metabolite) [extracellular space] | several | - | - | -
beta-glucuronidase reaction product export Gemfibrozil | Gemfibrozil [cytosol] => Gemfibrozil [extracellular space] | several | - | - | -
transport of D-Glucuronate glucuronide-thiomethyl-acetaminophen conjugate | glucuronide-thiomethyl-acetaminophen conjugate [extracellular space] => glucuronide-thiomethyl-acetaminophen conjugate [cytosol] | several | - | 342617.4.367.peg | -
H2O Transport via Diffusion | Water [extracellular space] <=> Water [cytosol] | several | - | - | -
Heme transport via ABC system | ATP [cytosol] + Water [cytosol] + Protoheme [extracellular space] => ADP [cytosol] + proton [cytosol] + Protoheme [cytosol] + hydrogenphosphate [cytosol] | several | 3.6.3.41 | - | -
Transport of L-Histidine by Y+ Transporter | L-histidine [cytosol] <=> L-histidine [extracellular space] | several | - | 342617.4.598_16.peg | -
Hydroxymethylpyrimidine transport via ABC | 4-Amino-5-hydroxymethyl-2-methylpyrimidine [extracellular space] + ATP [cytosol] + Water [cytosol] => 4-Amino-5-hydroxymethyl-2-methylpyrimidine [cytosol] + ADP [cytosol] + proton [cytosol] + hydrogenphosphate [cytosol] | several | - | 342617.4.1561.peg | -
transport of D-Glucuronate Hesperetin 3 7-Diglucuronide | Hesperetin 3,7-Diglucuronide [extracellular space] => Hesperetin 3,7-Diglucuronide [cytosol] | several | - | 342617.4.367.peg | -
transport of D-Glucuronate Hesperetin 3-O-Glucuronide 7-Sulfate | Hesperetin 3-O-Glucuronide 7-Sulfate [extracellular space] => Hesperetin 3-O-Glucuronide 7-Sulfate [cytosol] | several | - | 342617.4.367.peg | -
beta-glucuronidase reaction product export Hesperetin 3-O-Sulfate | Hesperetin 3-O-Sulfate [cytosol] => Hesperetin 3-O-Sulfate [extracellular space] | several | - | - | -
transport of D-Glucuronate Hesperetin 7-O-Glucuronide 3-Sulfate | Hesperetin 7-O-Glucuronide 3-Sulfate [extracellular space] => Hesperetin 7-O-Glucuronide 3-Sulfate [cytosol] | several | - | 342617.4.367.peg | -
beta-glucuronidase reaction product export Hesperetin 7-O-Sulfate | Hesperetin 7-O-Sulfate [cytosol] => Hesperetin 7-O-Sulfate [extracellular space] | several | - | - | -
beta-glucuronidase reaction product export Hesperetin | Hesperetin [cytosol] => Hesperetin [extracellular space] | several | - | - | -
transport of D-Glucuronate ibuprofen acyl glucuronide | ibuprofen acyl glucuronide [extracellular space] => ibuprofen acyl glucuronide [cytosol] | several | - | 342617.4.367.peg | -
beta-glucuronidase reaction product export ibuprofen-S | ibuprofen-S [cytosol] => ibuprofen-S [extracellular space] | several | - | - | -
L-isoleucine transport via ABC system | ATP [cytosol] + Water [cytosol] + L-isoleucine [extracellular space] => ADP [cytosol] + proton [cytosol] + L-isoleucine [cytosol] + hydrogenphosphate [cytosol] | several | - | 342617.4.905_22.peg or 342617.4.906_23.peg or 342617.4.907_26.peg or 342617.4.908_25.peg or 342617.4.909.peg | -
Transport of L-Isoleucine  via Diffusion | L-isoleucine [extracellular space] <=> L-isoleucine [cytosol] | several | - | 342617.4.1701_29.peg | -
L isoleucine transport in via proton symport | proton [extracellular space] + L-isoleucine [extracellular space] => proton [cytosol] + L-isoleucine [cytosol] | several | - | SAM_RS08885 or SAM_RS06740 | -
Transport of L-Isoleucine  via Sodium Symport | L-isoleucine [extracellular space] + Sodium [extracellular space] => L-isoleucine [cytosol] + Sodium [cytosol] | several | - | 342617.4.1396_27.peg or 342617.4.928_27.peg | -
transport of D-Glucuronate Indomethacin Glucuronide | Indomethacin Glucuronide [extracellular space] => Indomethacin Glucuronide [cytosol] | several | - | 342617.4.367.peg | -
beta-glucuronidase reaction product export Indomethacin | Indomethacin [cytosol] => Indomethacin [extracellular space] | several | - | - | -
transport of D-Glucuronate Indanyl Glucuronide M1 | Indanyl Glucuronide M1 [extracellular space] => Indanyl Glucuronide M1 [cytosol] | several | - | 342617.4.367.peg | -
beta-glucuronidase reaction product export Indinavir | Indinavir [cytosol] => Indinavir [extracellular space] | several | - | - | -
transport of D-Glucuronate Isosorbide 5-Mononitrate 2-Beta-D-Glucuronide | Isosorbide 5-Mononitrate 2-Beta-D-Glucuronide [extracellular space] => Isosorbide 5-Mononitrate 2-Beta-D-Glucuronide [cytosol] | several | - | 342617.4.367.peg | -
beta-glucuronidase reaction product export Isosorbide 5-Mononitrate | Isosorbide 5-Mononitrate [cytosol] => Isosorbide 5-Mononitrate [extracellular space] | several | - | - | -
transport of D-Glucuronate Ketoprofen Glucuronide | Ketoprofen Glucuronide [extracellular space] => Ketoprofen Glucuronide [cytosol] | several | - | 342617.4.367.peg | -
beta-glucuronidase reaction product export Ketoprofen (2-(3-Benzoylphenyl)Propionic Acid) | Ketoprofen (2-(3-Benzoylphenyl)Propionic Acid) [cytosol] => Ketoprofen (2-(3-Benzoylphenyl)Propionic Acid) [extracellular space] | several | - | - | -
L-leucine transport via ABC system | ATP [cytosol] + Water [cytosol] + L-leucine [extracellular space] => ADP [cytosol] + proton [cytosol] + L-leucine [cytosol] + hydrogenphosphate [cytosol] | several | - | 342617.4.905_22.peg or 342617.4.906_23.peg or 342617.4.907_26.peg or 342617.4.908_25.peg or 342617.4.909.peg | -
L-leucine reversible transport via proton symport | proton [extracellular space] + L-leucine [extracellular space] <=> proton [cytosol] + L-leucine [cytosol] | several | - | SAM_RS06740 or SAM_RS08885 | -
Transport of L-Leucine via Sodium Symport | L-leucine [extracellular space] + Sodium [extracellular space] => L-leucine [cytosol] + Sodium [cytosol] | several | - | 342617.4.1396_27.peg or 342617.4.928_27.peg | -
beta-glucuronidase reaction product export Losartan-E3174/ losartan-M6 | Losartan-E3174/ losartan-M6 [cytosol] => Losartan-E3174/ losartan-M6 [extracellular space] | several | - | - | -
transport of D-Glucuronate Losartan-N1-glucuronide | Losartan-N1-glucuronide [extracellular space] => Losartan-N1-glucuronide [cytosol] | several | - | 342617.4.367.peg | -
transport of D-Glucuronate Losartan-M4 (glucuronide derivative) | Losartan-M4 (glucuronide derivative) [extracellular space] => Losartan-M4 (glucuronide derivative) [cytosol] | several | - | 342617.4.367.peg | -
transport of D-Glucuronate Losartan-N2-glucuronide / Losartan-M7 | Losartan-N2-glucuronide / Losartan-M7 [extracellular space] => Losartan-N2-glucuronide / Losartan-M7 [cytosol] | several | - | 342617.4.367.peg | -
beta-glucuronidase reaction product export Losartan | Losartan [cytosol] => Losartan [extracellular space] | several | - | - | -
L-lysine reversible transport via proton symport | proton [extracellular space] + L-lysine [extracellular space] <=> proton [cytosol] + L-lysine [cytosol] | several | - | 342617.4.1319_25.peg | -
L-Lactate Reversible Transport via Proton Symport | proton [extracellular space] + L-lactate [extracellular space] <=> proton [cytosol] + L-lactate [cytosol] | several | - | - | -
maltohexaose transport via ABC system | ATP [cytosol] + Water [cytosol] + Maltohexaose [extracellular space] => ADP [cytosol] + proton [cytosol] + Maltohexaose [cytosol] + hydrogenphosphate [cytosol] | several | - | SAM_RS10160 or SAM_RS10165 or SAM_RS10155 | -
Maltotriose transport via ABC system | ATP [cytosol] + Water [cytosol] + maltotriose [extracellular space] => ADP [cytosol] + proton [cytosol] + maltotriose [cytosol] + hydrogenphosphate [cytosol] | several | 3.6.3 | unknown gene and SAM_RS10160 and SAM_RS10155 and SAM_RS10165 | -
maltose transport via ABC system | ATP [cytosol] + Water [cytosol] + Maltose [extracellular space] => ADP [cytosol] + proton [cytosol] + Maltose [cytosol] + hydrogenphosphate [cytosol] | several | 3.6.3.19 | SAM_RS05445 or (SAM_RS10160 and SAM_RS10165 and SAM_RS10155) | -
maltose transport via PEP:Pyr PTS | Maltose [extracellular space] + Phosphoenolpyruvate [cytosol] => Maltose 6-phosphate [cytosol] + Pyruvate [cytosol] | several | - | SAM_RS06860 and SAM_RS11695 and SAM_RS06860 and unknown gene | -
D-mannose transport via PEP:Pyr PTS | D-Mannose [extracellular space] + Phosphoenolpyruvate [cytosol] => D-Mannose 6-phosphate [cytosol] + Pyruvate [cytosol] | several | - | (SAM_RS06805 or SAM_RS08440) or (SAM_RS08435 and SAM_RS07790 and SAM_RS11695 and SAM_RS07790 and unknown gene) | -
transport of D-Glucuronate Midazolam-glucuronide | Midazolam-Glucuronide [extracellular space] => Midazolam-Glucuronide [cytosol] | several | - | 342617.4.367.peg | -
transport of D-Glucuronate Midazolam Glucuronide | Midazolam Glucuronide [extracellular space] => Midazolam Glucuronide [cytosol] | several | - | 342617.4.367.peg | -
beta-glucuronidase reaction product export Midazolam | Midazolam [cytosol] => Midazolam [extracellular space] | several | - | - | -
L-methionyl-L-alanine transport via ABC system | ATP [cytosol] + Water [cytosol] + L-methionyl-L-alanine [extracellular space] => ADP [cytosol] + proton [cytosol] + L-methionyl-L-alanine [cytosol] + hydrogenphosphate [cytosol] | several | - | SAM_RS06975 or (SAM_RS06985 or SAM_RS07505) or (SAM_RS06980 or SAM_RS07510) or (SAM_RS06195 or SAM_RS06995) | -
D-methionine transport via ABC system | ATP [cytosol] + Water [cytosol] + D-Methionine [extracellular space] => ADP [cytosol] + proton [cytosol] + D-Methionine [cytosol] + hydrogenphosphate [cytosol] | several | - | (SAM_RS09025 or SAM_RS06730) and (SAM_RS09030 or SAM_RS06715 or SAM_RS04490) and unknown gene | -
L-methionine S-oxide transport via ABC system | ATP [cytosol] + Water [cytosol] + L-Methionine Sulfoxide [extracellular space] => ADP [cytosol] + proton [cytosol] + L-Methionine Sulfoxide [cytosol] + hydrogenphosphate [cytosol] | several | - | (SAM_RS06715 or SAM_RS09030 or SAM_RS04490) and unknown gene and (SAM_RS09025 or SAM_RS06730) | -
L-methionine R-oxide transport via ABC system | ATP [cytosol] + Water [cytosol] + L-methionine-R-sulfoxide [extracellular space] => ADP [cytosol] + proton [cytosol] + L-methionine-R-sulfoxide [cytosol] + hydrogenphosphate [cytosol] | several | - | (SAM_RS09025 or SAM_RS06730) and unknown gene and (SAM_RS04490 or SAM_RS06715 or SAM_RS09030) | -
L-methionine transport via ABC system | ATP [cytosol] + Water [cytosol] + L-methionine [extracellular space] => ADP [cytosol] + proton [cytosol] + L-methionine [cytosol] + hydrogenphosphate [cytosol] | several | - | 342617.4.132_23.peg or 342617.4.1348_23.peg or 342617.4.1399_23.peg or 342617.4.1452_28.peg or 342617.4.1453_27.peg or 342617.4.1454_26.peg or 342617.4.151_23.peg | -
transport of D-Glucuronate Misonidazole Glucuronide | Misonidazole Glucuronide [extracellular space] => Misonidazole Glucuronide [cytosol] | several | - | 342617.4.367.peg | -
beta-glucuronidase reaction product export Misonidazole | Misonidazole [cytosol] => Misonidazole [extracellular space] | several | - | - | -
Menaquinone secretion (menaquinone 7) | Menaquinone 7 [extracellular space] => Menaquinone 7 [cytosol] | several | - | - | -
mannitol transport via PEP:Pyr PTS | D-Mannitol [extracellular space] + Phosphoenolpyruvate [cytosol] => D-Mannitol 1-phosphate [cytosol] + Pyruvate [cytosol] | several | - | unknown gene and SAM_RS11695 and unknown genes | -
manganese transport via ABC system | ATP [cytosol] + Water [cytosol] + Mn2+ [extracellular space] => ADP [cytosol] + proton [cytosol] + Mn2+ [cytosol] + hydrogenphosphate [cytosol] | several | 3.6.3.35 | SAM_RS04070 and unknown gene and SAM_RS03235 and SAM_RS04075 | -
manganese transport in via proton symport | proton [extracellular space] + Mn2+ [extracellular space] => proton [cytosol] + Mn2+ [cytosol] | several | - | SAM_RS11550 | -
transport of D-Glucuronate Morphine 3-Glucuronide | Morphine 3-Glucuronide [extracellular space] => Morphine 3-Glucuronide [cytosol] | several | - | 342617.4.367.peg | -
transport of D-Glucuronate Morphine 6-Glucuronide | Morphine 6-Glucuronide [extracellular space] => Morphine 6-Glucuronide [cytosol] | several | - | 342617.4.367.peg | -
beta-glucuronidase reaction product export Morphine | Morphine [cytosol] => Morphine [extracellular space] | several | - | - | -
transport of D-Glucuronate Metronidazole Beta-D-Glucuronide | Metronidazole Beta-D-Glucuronide [extracellular space] => Metronidazole Beta-D-Glucuronide [cytosol] | several | - | 342617.4.367.peg | -
beta-glucuronidase reaction product export Metronidazole | Metronidazole [cytosol] => Metronidazole [extracellular space] | several | - | - | -
Nicotinic acid transport in via ABC transporter | ATP [cytosol] + Water [cytosol] + Nicotinate [extracellular space] => ADP [cytosol] + proton [cytosol] + Nicotinate [cytosol] + hydrogenphosphate [cytosol] | several | - | 342617.4.2005.peg | -
Sodium Proton Antiporter (H:Na Is 1:1) | proton [extracellular space] + Sodium [cytosol] <=> proton [cytosol] + Sodium [extracellular space] | several | - | (SAM_RS03755 or SAM_RS08170) or (unknown gene and (SAM_RS03755 or SAM_RS08170)) | -
Transport of Ammonium ion | Ammonium [extracellular space] <=> Ammonium [cytosol] | several | 3.2.1.18 | - | -
transport of D-Glucuronate Nisoldipine (M5) Glucuronide | Nisoldipine (M5) Glucuronide [extracellular space] => Nisoldipine (M5) Glucuronide [cytosol] | several | - | 342617.4.367.peg | -

Subsystem: Transport, extracellular